One subsystem of AGORA2 Escherichia coli KTE43, a genome-scale metabolic model of Escherichia coli KTE43, version 2.01: 23 reactions and 22 genes.

reaction | equation | compartment | EC | gene rule | PMID
S-Adenosyl-L-methionine:zymosterol C-methyltransferase | S-Adenosyl-L-methionine + zymosterol ⇌ S-Adenosyl-L-homocysteine + Fecosterol + H+ | cytosol | - | WP_000816232.1 or WGG_RS08705 | -
S-Adenosyl-L-methionine: Cycloartenol Methyltransferase | S-Adenosyl-L-methionine + Cycloartenol ⇌ 24-Methylenecycloartanol + S-Adenosyl-L-homocysteine + H+ | cytosol | - | WGG_RS08705 or WP_000816232.1 | -
S-Adenosyl-L-methionine:cytochrome-c-L-lysine N6-methyltransferase | Protein N6,N6-dimethyl-L-lysine + S-Adenosyl-L-methionine ⇌ Protein N6,N6,N6-trimethyl-L-lysine + S-Adenosyl-L-homocysteine | cytosol | - | WGG_RS11415 | -
S-Adenosyl-L-methionine:calmodulin-L-lysine N6-methyltransferase | S-Adenosyl-L-methionine + Calmodulin L-lysine ⇌ S-Adenosyl-L-homocysteine + Calmodulin N6-methyl-L-lysine + H+ | cytosol | - | WGG_RS11415 | -
S-adenosyl-L-methionine:16-methoxy-2,3-dihydro-3-hydroxytabersonine N-methyltransferase | 16-Methoxy-2,3-dihydro-3-hydroxytabersonine + S-Adenosyl-L-methionine ⇌ S-Adenosyl-L-homocysteine + Deacetoxyvindoline + H+ | cytosol | - | WGG_RS22185 or WP_000805459.1 | -
S-Adenosyl-L-methionine:5,7,4-trihydroxyflavone 4-O-methyltransferase | S-Adenosyl-L-methionine + Apigenin ⇌ Acacetin + S-Adenosyl-L-homocysteine + H+ | cytosol | - | WP_000098896.1 or WGG_RS14525 | -
hydroxycinnamoyl-CoA:anthocyanidin 3,5-diglucoside 5-O-glucoside-6-O-hydroxycinnamoyltransferase | Caffeoyl-CoA + Pelargonidin 3,5-di-beta-D-glucoside ⇌ CoA + H+ + Pelargonidin 3-glucoside 5-caffeoylglucoside | cytosol | - | WGG_RS04155 | -
hydroxycinnamoyl-CoA:anthocyanidin 3,5-diglucoside 5-O-glucoside-6-O-hydroxycinnamoyltransferase | Caffeoyl-CoA + Delphinidin 3,5-diglucoside ⇌ CoA + Delphinidin 3-glucoside 5-caffoyl-glucoside + H+ | cytosol | - | WGG_RS04155 | -
hydroxycinnamoyl-CoA:anthocyanidin 3,5-diglucoside 5-O-glucoside-6-O-hydroxycinnamoyltransferase | 4-coumaroyl-CoA(4-) + Pelargonidin 3,5-di-beta-D-glucoside ⇌ Pelargonidin 3-O-beta-D-glucoside 5-O-(6-coumaroyl-beta-D-glucoside) + CoA | cytosol | - | WGG_RS04155 | -
hydroxycinnamoyl-CoA:anthocyanidin 3,5-diglucoside 5-O-glucoside-6-O-hydroxycinnamoyltransferase | 4-coumaroyl-CoA(4-) + Delphinidin 3,5-diglucoside ⇌ Delphinidin 3-O-beta-D-glucoside 5-O-(6-coumaroyl-beta-D-glucoside) + CoA | cytosol | - | WGG_RS04155 | -
hydroxycinnamoyl-CoA:anthocyanidin 3,5-diglucoside 5-O-glucoside-6-O-hydroxycinnamoyltransferase | Caffeoyl-CoA + Cyanin ⇌ Cyanidin 3-glucoside 5-caffeoylglucoside + CoA + H+ | cytosol | - | WGG_RS04155 | -
hydroxycinnamoyl-CoA:anthocyanidin 3,5-diglucoside 5-O-glucoside-6-O-hydroxycinnamoyltransferase | 4-coumaroyl-CoA(4-) + Cyanin ⇌ Cyanidin 3-O-beta-D-glucoside 5-O-(6-coumaroyl-beta-D-glucoside) + CoA | cytosol | - | WGG_RS04155 | -
Kievitone-hydrate hydro-lyase | Kievitone hydrate ⇌ H2O + Kievitone | cytosol | - | WGG_RS15910 | -
4-Methylumbelliferyl-acetate acylhydrolase | 4-Methylumbelliferyl acetate + H2O ⇌ Acetate + H+ + Hymecromone | cytosol | - | WP_000801820.1 or WGG_RS20455 | -
Malonyl-CoA:anthranilate N-malonyltransferase | anthranilate + Malonyl-CoA ⇌ CoA + N-Malonylanthranilate | cytosol | - | WP_001186656.1 or WGG_RS22040 | -
(R)-mandelate:NAD+ 2-oxidoreductase | NAD+ + (R)-Mandelate ⇌ Benzoylformate + H+ + NADH | cytosol | - | WP_001289178.1 or WGG_RS05645 or WP_000799949.1 | -
quercetin:oxygen 2,3-oxidoreductase (decyclizing) | O2 + Quercetin ⇌ 2-Protocatechoylphloroglucinolcarboxylate + carbon monoxide | cytosol | - | WP_000639817.1 | -
(R)-(+)-Citronellal:NAD+ Oxidoreductase | H2O + NAD+ + (R)-(+)-Citronellal ⇌ Citronellate + 2 H+ + NADH | cytosol | - | WP_001289178.1 or WP_000799949.1 or WGG_RS05645 | -
(S)-(-)-Citronellal:NAD+ Oxidoreductase | H2O + NAD+ + (S)-3,7-Dimethyloct-6-enal ⇌ Citronellate + 2 H+ + NADH | cytosol | - | WGG_RS05645 or WP_000799949.1 or WP_001289178.1 | -
thiomorpholine-3-carboxylate:NADP+ 5,6-oxidoreductase | NADP+ + Thiomorpholine 3-carboxylate ⇌ 3,4-Dehydrothiomorpholine-3-carboxylate + H+ + NADPH | cytosol | - | WP_001028095.1 or WGG_RS17970 or WP_001179443.1 | -
thiomorpholine-3-carboxylate:NAD+ 5,6-oxidoreductase | NAD+ + Thiomorpholine 3-carboxylate ⇌ 3,4-Dehydrothiomorpholine-3-carboxylate + H+ + NADH | cytosol | - | WGG_RS17970 or WP_001179443.1 or WP_001028095.1 | -
violaxanthin-neoxanthin isomerase (epoxide-opening) | Violaxanthin ⇌ Neoxanthin | cytosol | - | WGG_RS19100 or WGG_RS22885 | -
violaxanthin-neoxanthin isomerase (epoxide-opening) | 9-cis-Neoxanthin ⇌ 9-cis-Violaxanthin | cytosol | - | WGG_RS22885 or WGG_RS19100 | -

Subsystem: Flavonoid, isoflavonoid, and polyphenol metabolism